One subsystem of Model Exported from COBRA Toolbox (emilpaulitz/PCM), a genome-scale metabolic model of an organism or community that the file does not name: 13 reactions and 5 genes.

- 2 Hydrogen peroxide + 0.44804 prot_standard => 2 H2O, water + O2, oxygen in the chloroplast. hydrogen-peroxide:hydrogen-peroxide oxidoreductase (EC 1.11.1.21, 1.11.1.6), no gene assigned. Imported from aragem model, gpr from Uniprot
- H2O, water + [FA0705] CoA 2:0 [Acetyl coenzyme A] + Oxaloacetate + 0.44804 prot_standard => H+, proton + Citrate + CoA in the chloroplast. acetyl-CoA:oxaloacetate C-acetyltransferase (thioester-hydrolysing) (EC 2.3.3.1, 2.3.3.3, 2.3.3.5, 2.3.3.16), no gene assigned.
- alpha-Ketoglutarate, 2-Oxoglutarate + Glutamine + 2 H+, proton + 2 Reduced ferredoxin + 0.30047 prot_G00454 => 2 Glutamate + 2 Oxidized ferredoxin in the chloroplast. L-glutamate:ferredoxin oxidoreductase (transaminating) (EC 1.4.7.1), encoded by ATBur_0_2G39900.
- alpha-Ketoglutarate, 2-Oxoglutarate + Glutamine + 2 H+, proton + 2 Reduced ferredoxin + 0.298873 prot_G01238 => 2 Glutamate + 2 Oxidized ferredoxin in the chloroplast. L-glutamate:ferredoxin oxidoreductase (transaminating) (EC 1.4.7.1), encoded by ATBur_0_5G13080.
- alpha-Ketoglutarate, 2-Oxoglutarate + Glutamine + 2 H+, proton + 2 Reduced ferredoxin + 0.40953 prot_G01503 => 2 Glutamate + 2 Oxidized ferredoxin in the chloroplast. L-glutamate:ferredoxin oxidoreductase (transaminating) (EC 1.4.7.1), encoded by ATBur_0_5G52300.
- Citrate + 4.73108 prot_G00610 => H2O, water + cis-Aconitate in the chloroplast. citrate hydro-lyase (cis-aconitate-forming) (EC 4.2.1.3), encoded by ATBur_0_2G13570.
- H2O, water + 10-Formyltetrahydrofolate + 0.44804 prot_standard => Formate + H+, proton + 5,6,7,8-Tetrahydrofolate in the chloroplast. 10-formyltetrahydrofolate amidohydrolase (EC 3.5.1.10), no gene assigned. Evidence and GPR from Uniprot or BRENDA
- H2O, water + cis-Aconitate + 4.82206 prot_G00610 => Citrate in the chloroplast. citrate hydro-lyase (cis-aconitate-forming) (reversible) (EC 4.2.1.3), encoded by ATBur_0_2G13570.
- H2O, water + cis-Aconitate + 4.82206 prot_G00610 => Isocitrate in the chloroplast. isocitrate hydro-lyase (cis-aconitate-forming) (reversible) (EC 4.2.1.3), encoded by ATBur_0_2G13570.
- Isocitrate + 22.7952 prot_G00610 => H2O, water + cis-Aconitate in the chloroplast. isocitrate hydro-lyase (cis-aconitate-forming) (EC 4.2.1.3), encoded by ATBur_0_2G13570.
- Acetate + Adenosine 5-triphosphate + CoA + 0.44804 prot_standard => Adenosine 5-monophosphate + Diphosphate, Pyrophosphate + [FA0705] CoA 2:0 [Acetyl coenzyme A] in the chloroplast. Acetate:CoA ligase (AMP-forming) (EC 6.2.1.1), no gene assigned.
- NADH + Hydroxypyruvate + 0.44804 prot_standard => Glycerate + NAD+ in the chloroplast. D-glycerate:NAD+ 2-oxidoreductase (EC 1.1.1.26, 1.1.1.29, 1.1.1.81), no gene assigned. Imported from aragem model, gpr from Uniprot
- NADPH + Hydroxypyruvate + 0.161457 prot_F4I907 => NADP+ + Glycerate in the chloroplast. D-glycerate:NADP+ 2-oxidoreductase (EC 1.1.1.79, 1.1.1.81), encoded by At1g17650. Imported from aragem model, gpr from Uniprot

Genes: ATBur_0_2G39900, ATBur_0_5G13080, ATBur_0_5G52300, ATBur_0_2G13570, At1g17650

Subsystem: Glyoxylate and dicarboxylate metabolism